AGORA2 Acinetobacter baumannii 6013113: Tyrosine metabolism
Organism: Acinetobacter baumannii 6013113
8 reactions and 11 genes.

1. 5 carboxymethyl 2 hydroxymuconate delta isomerase, EC 5.3.3.10
   5-Carboxymethyl-2-hydroxymuconate <-> 5-Carboxy-2-oxohept-3-enedioate  (cytosol)
   Genes: Acinetobacter_baumannii_6013113__.RAST.CDS.2136

2. phenylacetate-CoA ligase (hydroxyphenylacetate), EC 6.2.1.-
   4-hydroxyphenylacetate + ATP + Coenzyme A <-> AMP + 4-Hydroxyphenylacetyl-CoA + Diphosphate  (cytosol)

3. indolepyruvate ferredoxin oxidoreductase (hydroxyphenylpyvurate), EC 1.2.7.8
   3-(4-hydroxyphenyl)pyruvate + Coenzyme A + Oxidized ferredoxin + proton <-> Carbon dioxide + Reduced ferredoxin + 4-Hydroxyphenylacetyl-CoA  (cytosol)

4. prephenate dehydrogenase, EC 1.3.1.12
   Nicotinamide adenine dinucleotide + Prephenate -> 3-(4-hydroxyphenyl)pyruvate + Carbon dioxide + Nicotinamide adenine dinucleotide - reduced  (cytosol)
   Genes: Acinetobacter_baumannii_6013113__.RAST.CDS.3853

5. 4-Hydroxyphenylpyruvate:Oxygen Oxidoreductase, EC 1.13.11.27
   3-(4-hydroxyphenyl)pyruvate + O2 -> Carbon dioxide + homogentisate  (cytosol)
   Genes: Acinetobacter_baumannii_6013113__.RAST.CDS.3581

6. Tyrosine Transaminase, EC 2.6.1.1, 2.6.1.5, 2.6.1.57, 2.6.1.9
   2-Oxoglutarate + L-tyrosine <-> 3-(4-hydroxyphenyl)pyruvate + L-glutamate  (cytosol)
   Genes: (Acinetobacter_baumannii_6013113__.RAST.CDS.2448 or Acinetobacter_baumannii_6013113__.RAST.CDS.724 or Acinetobacter_baumannii_6013113__.RAST.CDS.3602 or Acinetobacter_baumannii_6013113__.RAST.CDS.780 or Acinetobacter_baumannii_6013113__.RAST.CDS.655) or Acinetobacter_baumannii_6013113__.RAST.CDS.2229 or (Acinetobacter_baumannii_6013113__.RAST.CDS.374 and unknown gene)

7. PrephenateNADP+ oxidoreductase(decarboxylating), EC 1.3.1.13
   Nicotinamide adenine dinucleotide phosphate + Prephenate -> 3-(4-hydroxyphenyl)pyruvate + Carbon dioxide + Nicotinamide adenine dinucleotide phosphate - reduced  (cytosol)
   Genes: Acinetobacter_baumannii_6013113__.RAST.CDS.3853

8. Tyramine:Oxygen Oxidoreductase (Deaminating) (Flavin-Containing) (Cytosol), EC 1.4.3.21, 1.4.3.4, 1.4.9.2, 1.4.99.4
   Water + O2 + Tyramine -> (4-hydroxyphenyl)acetaldehyde + Hydrogen peroxide + Ammonium  (cytosol)
   Genes: Acinetobacter_baumannii_6013113__.RAST.CDS.2710

Genes: Acinetobacter_baumannii_6013113__.RAST.CDS.3581, Acinetobacter_baumannii_6013113__.RAST.CDS.2136, Acinetobacter_baumannii_6013113__.RAST.CDS.3853, Acinetobacter_baumannii_6013113__.RAST.CDS.2710, Acinetobacter_baumannii_6013113__.RAST.CDS.2448, Acinetobacter_baumannii_6013113__.RAST.CDS.724, Acinetobacter_baumannii_6013113__.RAST.CDS.3602, Acinetobacter_baumannii_6013113__.RAST.CDS.780, Acinetobacter_baumannii_6013113__.RAST.CDS.655, Acinetobacter_baumannii_6013113__.RAST.CDS.2229, Acinetobacter_baumannii_6013113__.RAST.CDS.374